Glutamate metabolism in Streptococcus pneumoniae GA44288
Subsystem of AGORA2 Streptococcus pneumoniae GA44288, a genome-scale metabolic model of Streptococcus pneumoniae GA44288, version 2.01. It holds 6 reactions and 5 genes.

1. glutamate racemase, EC 5.1.1.3
   D-Glutamate <=> L-glutamate  (cytosol)
   Genes: 760822.3.1759.peg

2. L-Alanine Transaminase, EC 2.6.1.2
   2-Oxoglutarate + L-alanine <=> L-glutamate + Pyruvate  (cytosol)
   Genes: 760822.3.1904.peg

3. Glutamine Synthetase, EC 6.3.1.2
   ATP + L-glutamate + Ammonium => ADP + L-glutamine + H+ + phosphate  (cytosol)
   Genes: 760822.3.485_18.peg

4. L-Glutamate:NADP+ oxidoreductase (transaminating), EC 1.4.1.13
   2 L-glutamate + NADP+ <=> 2-Oxoglutarate + L-glutamine + H+ + NADPH  (cytosol)
   Genes: unknown gene and SPAR81_RS09990

5. glutamate dehydrogenase (NADP), EC 1.4.1.4
   L-glutamate + H2O + NADP+ <=> 2-Oxoglutarate + H+ + NADPH + Ammonium  (cytosol)
   Genes: 760822.3.1290_8.peg

6. 1-pyrroline-5-carboxylate dehydrogenase, EC 1.5.1.12
   1-Pyrroline-5-carboxylate + 2 H2O + NAD+ => L-glutamate + H+ + NADH  (cytosol)

Genes: 760822.3.1904.peg, 760822.3.485_18.peg, 760822.3.1290_8.peg, SPAR81_RS09990, 760822.3.1759.peg